One subsystem of iJN678_acetate_mutant (SBGlab/PROMICON), a genome-scale metabolic model of an organism or community that the file does not name: 30 reactions and 9 genes.
The model file names no subsystems; reactions are grouped by the subsystem or pathway that their identifiers have in BiGG, VMH, KEGG or MetaCyc, so a group may be only a fragment of its pathway.

1. Stearoyl-CoA desaturase (delta-9 desaturase)
   2 H+ + O2 + Octadecanoyl-ACP (n-C18:0ACP) + 2 Reduced ferredoxin → 2 H2O + Cis-octadec-9-enoyl-[acyl-carrier protein] (n-C18 1) + 2 Oxidized ferredoxin  (cytosol)
   Genes: SGL_RS15040

2. 1-octadec-enoyl-sn-glycerol 3-phosphate O-acyltransferase (n-C18 1)
   1-octadec-9-enoyl-sn-glycerol 3-phosphate + Cis-octadec-9-enoyl-[acyl-carrier protein] (n-C18 1) → Acyl carrier protein + 1,2-dioctadec-9-enoyl-sn-glycerol 3-phosphate  (cytosol)
   Genes: SGL_RS12400

3. CDP-diacylglycerol synthetase (n-C18 1)
   H+ + 1,2-dioctadec-9-enoyl-sn-glycerol 3-phosphate + CTP → Diphosphate + CDP-1,2-dioctadec-9-enoylglycerol  (cytosol)
   Genes: SGL_RS07110

4. Phosphatidylglycerol synthase (n-C18 1)
   CDP-1,2-dioctadec-9-enoylglycerol + Glycerol 3-phosphate → H+ + CMP + Phosphatidylglycerophosphate (dioctadec-9-enoyl, n-C18 1)  (cytosol)
   Genes: SGL_RS11680

5. Phosphatidylglycerol phosphate phosphatase (n-C18 1)
   H2O + Phosphatidylglycerophosphate (dioctadec-9-enoyl, n-C18 1) → Phosphate + Phosphatidylglycerol (dioctadec-9-enoyl, n-C18 1)  (cytosol)

6. Glycerol-3-phosphate acyltransferase (C18 1)
   Cis-octadec-9-enoyl-[acyl-carrier protein] (n-C18 1) + Glycerol 3-phosphate → Acyl carrier protein + 1-octadec-9-enoyl-sn-glycerol 3-phosphate  (cytosol)
   Genes: SGL_RS04070 or SGL_RS09225

7. Stearoyl-CoA desaturase (delta-12 desaturase)
   2 H+ + O2 + Cis-octadec-9-enoyl-[acyl-carrier protein] (n-C18 1) + 2 Reduced ferredoxin → 2 H2O + Linoleoyl-ACP (n-C18 2ACP) + 2 Oxidized ferredoxin  (cytosol)
   Genes: SGL_RS10130

8. 1-octadec-enoyl-sn-glycerol 3-phosphate O-acyltransferase (n-C18 2)
   1-octadec-9-12-dienoyl-sn-glycerol 3-phosphate + Linoleoyl-ACP (n-C18 2ACP) → Acyl carrier protein + 1,2-dioctadec-9-12-dienoyl-sn-glycerol 3-phosphate  (cytosol)
   Genes: SGL_RS12400

9. CDP-diacylglycerol synthetase (n-C18 2)
   H+ + 1,2-dioctadec-9-12-dienoyl-sn-glycerol 3-phosphate + CTP → Diphosphate + CDP-1,2-dioctadec-9-12-dienoylglycerol  (cytosol)
   Genes: SGL_RS07110

10. Phosphatidylglycerol synthase (n-C18 2)
   CDP-1,2-dioctadec-9-12-dienoylglycerol + Glycerol 3-phosphate → H+ + CMP + Phosphatidylglycerophosphate (dioctadec-9-12-dienoyl, n-C18 2)  (cytosol)
   Genes: SGL_RS11680

11. Phosphatidylglycerol phosphate phosphatase (n-C18 2)
   H2O + Phosphatidylglycerophosphate (dioctadec-9-12-dienoyl, n-C18 2) → Phosphate + Phosphatidylglycerol (dioctadec-9-12-dienoyl, n-C18 2)  (cytosol)

12. Glycerol-3-phosphate acyltransferase (C18 2)
   Linoleoyl-ACP (n-C18 2ACP) + Glycerol 3-phosphate → Acyl carrier protein + 1-octadec-9-12-dienoyl-sn-glycerol 3-phosphate  (cytosol)
   Genes: SGL_RS04070 or SGL_RS09225

13. Stearoyl-CoA desaturase (delta-15 desaturase)
   2 H+ + O2 + Linoleoyl-ACP (n-C18 2ACP) + 2 Reduced ferredoxin → 2 H2O + 2 Oxidized ferredoxin + A-lineloyl-ACP (n-C18 3ACP)  (cytosol)
   Genes: SGL_RS10825

14. 1-octadec-enoyl-sn-glycerol 3-phosphate O-acyltransferase (n-C18 3)
   1-octadec-9-12-15-trienoyl-sn-glycerol 3-phosphate + A-lineloyl-ACP (n-C18 3ACP) → Acyl carrier protein + 1,2-dioctadec-9-12-15-trienoyl-sn-glycerol 3-phosphate  (cytosol)
   Genes: SGL_RS12400

15. CDP-diacylglycerol synthetase (n-C18 3)
   H+ + 1,2-dioctadec-9-12-15-trienoyl-sn-glycerol 3-phosphate + CTP → Diphosphate + CDP-1,2-dioctadec-9-12-15-trienoylglycerol  (cytosol)
   Genes: SGL_RS07110

16. Phosphatidylglycerol synthase (n-C18 3)
   CDP-1,2-dioctadec-9-12-15-trienoylglycerol + Glycerol 3-phosphate → H+ + CMP + Phosphatidylglycerophosphate (dioctadec-9-12-15-trienoyl, n-C18 3)  (cytosol)
   Genes: SGL_RS11680

17. Phosphatidylglycerol phosphate phosphatase (n-C18 3)
   H2O + Phosphatidylglycerophosphate (dioctadec-9-12-15-trienoyl, n-C18 3) → Phosphate + Phosphatidylglycerol (dioctadec-9-12-15-trienoyl, n-C18 3)  (cytosol)

18. Glycerol-3-phosphate acyltransferase (C18 3)
   A-lineloyl-ACP (n-C18 3ACP) + Glycerol 3-phosphate → Acyl carrier protein + 1-octadec-9-12-15-trienoyl-sn-glycerol 3-phosphate  (cytosol)
   Genes: SGL_RS04070 or SGL_RS09225

19. Stearoyl-CoA desaturase (delta-6 desaturase)
   2 H+ + O2 + 2 Reduced ferredoxin + A-lineloyl-ACP (n-C18 3ACP) → 2 H2O + OctadecatetraenoilACP + 2 Oxidized ferredoxin  (cytosol)
   Genes: SGL_RS11885

20. 1-octadec-enoyl-sn-glycerol 3-phosphate O-acyltransferase (n-C18 4)
   1-octadec-6-9-12-15-tetraenoyl-sn-glycerol 3-phosphate + OctadecatetraenoilACP → Acyl carrier protein + 1,2-dioctadec-6-9-12-15-tetraenoyl-sn-glycerol 3-phosphate  (cytosol)
   Genes: SGL_RS12400

21. CDP-diacylglycerol synthetase (n-C18 4)
   H+ + 1,2-dioctadec-6-9-12-15-tetraenoyl-sn-glycerol 3-phosphate + CTP → Diphosphate + CDP-1,2-dioctadec-6-9-12-15-tetraenoylglycerol  (cytosol)
   Genes: SGL_RS07110

22. Phosphatidylglycerol synthase (n-C18 4)
   CDP-1,2-dioctadec-6-9-12-15-tetraenoylglycerol + Glycerol 3-phosphate → H+ + CMP + Phosphatidylglycerophosphate (dioctadec-6-9-12-15-tetraenoyl, n-C18 4)  (cytosol)
   Genes: SGL_RS11680

23. Phosphatidylglycerol phosphate phosphatase (n-C18 4)
   H2O + Phosphatidylglycerophosphate (dioctadec-6-9-12-15-tetraenoyl, n-C18 4) → Phosphate + Phosphatidylglycerol (dioctadec-6-9-12-15-tetraenoyl, n-C18 4)  (cytosol)

24. Glycerol-3-phosphate acyltransferase (C18 3)
   OctadecatetraenoilACP + Glycerol 3-phosphate → Acyl carrier protein + 1-octadec-6-9-12-15-tetraenoyl-sn-glycerol 3-phosphate  (cytosol)
   Genes: SGL_RS04070 or SGL_RS09225

25. Stearoyl-CoA desaturase (delta-6 desaturase)
   2 H+ + O2 + Linoleoyl-ACP (n-C18 2ACP) + 2 Reduced ferredoxin → 2 H2O + G-linolenoilACP + 2 Oxidized ferredoxin  (cytosol)
   Genes: SGL_RS11885

26. 1-octadec-enoyl-sn-glycerol 3-phosphate O-acyltransferase (n-C18 3)
   1-octadec-6-9-12trienoyl-sn-glycerol 3-phosphate + G-linolenoilACP → Acyl carrier protein + 1,2-dioctadec-6-9-12-trienoyl-sn-glycerol 3-phosphate  (cytosol)
   Genes: SGL_RS12400

27. CDP-diacylglycerol synthetase (n-C18 3)
   H+ + 1,2-dioctadec-6-9-12-trienoyl-sn-glycerol 3-phosphate + CTP → Diphosphate + CDP-1,2-dioctadec-6-9-12-trienoylglycerol  (cytosol)
   Genes: SGL_RS07110

28. Phosphatidylglycerol synthase (n-C18 3)
   CDP-1,2-dioctadec-6-9-12-trienoylglycerol + Glycerol 3-phosphate → H+ + CMP + Phosphatidylglycerophosphate (dioctadec-6-9-12-trienoyl, n-C18 3)  (cytosol)
   Genes: SGL_RS11680

29. Phosphatidylglycerol phosphate phosphatase (n-C18 3)
   H2O + Phosphatidylglycerophosphate (dioctadec-6-9-12-trienoyl, n-C18 3) → Phosphate + Phosphatidylglycerol (dioctadec-6-9-12-trienoyl, n-C18 3)  (cytosol)

30. Glycerol-3-phosphate acyltransferase (C18 4)
   G-linolenoilACP + Glycerol 3-phosphate → Acyl carrier protein + 1-octadec-6-9-12trienoyl-sn-glycerol 3-phosphate  (cytosol)
   Genes: SGL_RS04070 or SGL_RS09225

Subsystem: Fatty acid biosynthesis